Path2Models BMID000000142361: Cysteine and methionine metabolism
Organism: Helicobacter pylori 2017
21 reactions and 16 genes.
The model assigns no subsystems; reactions are grouped by the KEGG pathway of their KEGG reaction, so a group may be only a fragment of its pathway. Arrows are two-way because the pipeline did not curate directions.

- ATP + L-aspartate(1-) ⇌ 4-phosphonato-L-aspartic acid(2-) + ADP in the intracellular. ATP:L-aspartate 4-phosphotransferase (EC 2.7.2.4), encoded by hp2017_1183.
- H(+) + 4-phosphonato-L-aspartic acid(2-) + NADPH ⇌ L-aspartate 4-semialdehyde + NADP(+) + phosphate in the intracellular. L-Aspartate-4-semialdehyde:NADP+ oxidoreductase (phosphorylating) (EC 1.2.1.11), encoded by hp2017_1147.
- H(+) + NADH(2-) + L-aspartate 4-semialdehyde ⇌ L-homoserine zwitterion + NAD(+) in the intracellular. L-Homoserine:NAD+ oxidoreductase (EC 1.1.1.3), encoded by hp2017_0805.
- H(+) + L-aspartate 4-semialdehyde + NADPH ⇌ L-homoserine zwitterion + NADP(+) in the intracellular. L-homoserine:NADP+ oxidoreductase (EC 1.1.1.3), encoded by hp2017_0805.
- adenine + 5-S-methyl-5-thio-alpha-D-ribofuranose ⇌ 5'-S-methyl-5'-thioadenosine + H2O in the intracellular. Methylthioadenosine methylthioribohydrolase (EC 3.2.2.16, 3.2.2.9), encoded by hp2017_0095.
- H(+) + spermidine(3+) + 5'-S-methyl-5'-thioadenosine ⇌ putrescine + S-adenosylmethioninaminium in the intracellular. S-adenosylmethioninamine:putrescine 3-aminopropyltransferase (EC 2.5.1.16), encoded by hp2017_0815.
- H(+) + 5'-S-methyl-5'-thioadenosine + spermine(4+) ⇌ spermidine(3+) + S-adenosylmethioninaminium in the intracellular. S-adenosylmethioninamine:spermidine 3-aminopropyltransferase (EC 2.5.1.16, 2.5.1.22), encoded by hp2017_0815.
- H2O + L-cystathionine dizwitterion ⇌ homocysteine zwitterion + NH4(+) + pyruvate in the intracellular. L-cystathionine L-homocysteine-lyase (deaminating; pyruvate-forming) (EC 4.4.1.8), encoded by hp2017_0112.
- homocysteine zwitterion + (S)-4,5-dihydroxypentane-2,3-dione ⇌ S-(5-deoxy-D-ribos-5-yl)-L-homocysteine zwitterion in the intracellular. S-(5-deoxy-D-ribos-5-yl)-L-homocysteine homocysteine-lyase [(4S)-4,5-dihydroxypentan-2,3-dione-forming] (EC 4.4.1.21), encoded by hp2017_0111.
- adenine + S-(5-deoxy-D-ribos-5-yl)-L-homocysteine zwitterion ⇌ S-adenosyl-L-homocysteine + H2O in the intracellular. S-Adenosyl-L-homocysteine homocysteinylribohydrolase (EC 3.2.2.9), encoded by hp2017_0095.
- H(+) + a DNA 5-methylcytosine + S-adenosyl-L-homocysteine ⇌ DNA-Cytosines + S-adenosyl-L-methionine in the intracellular. S-Adenosyl-L-methionine:DNA (cytosine-5-)-methyltransferase (EC 2.1.1.37), encoded by hp2017_0055 or hp2017_04631 or hp2017_04632 or hp2017_1074.
- H2O + ATP + L-methionine zwitterion ⇌ diphosphate(3-) + S-adenosyl-L-methionine + phosphate in the intracellular. ATP:L-methionine S-adenosyltransferase (EC 2.5.1.6), encoded by hp2017_0201.
- H2O + L-cystine zwitterion ⇌ NH4(+) + pyruvate + 3-disulfanyl-L-alanine zwitterion in the intracellular. L-Cystine L-Cysteine-lyase (deaminating) (EC 4.4.1.1, 4.4.1.8), encoded by hp2017_0112.
- H2O + L-cysteine zwitterion ⇌ H(+) + NH4(+) + pyruvate + hydrogen sulfide in the intracellular. L-Cysteine hydrogen-sulfide-lyase (deaminating; pyruvate-forming) (EC 4.1.99.1, 4.4.1.1, 4.4.1.8), encoded by hp2017_0112.
- acetate + L-cysteine zwitterion ⇌ O-acetyl-L-serine zwitterion + hydrogen sulfide in the intracellular. O3-acetyl-L-serine:hydrogen-sulfide 2-amino-2-carboxyethyltransferase (EC 2.5.1.47, 2.5.1.49, 2.5.1.65, 4.2.99.8), encoded by hp2017_0113.
- CoA + O-acetyl-L-serine zwitterion ⇌ acetyl-CoA(4-) + L-serine in the intracellular. acetyl-CoA:L-serine O-acetyltransferase (EC 2.3.1.30), encoded by hp2017_1166.
- 2-aminoacrylic acid + H2O ⇌ L-serine in the intracellular. L-Serine hydro-lyase (EC 4.3.1.17), encoded by hp2017_0137.
- 2-oxoglutarate + L-cysteate(1-) ⇌ 3-sulfonatopyruvate(2-) + L-glutamate in the intracellular. L-cysteate:2-oxoglutarate aminotransferase (EC 2.6.1.1), encoded by hp2017_0660.
- 2-oxoglutarate + 3-sulfino-L-alanine ⇌ 3-sulfinyl-pyruvate + L-glutamate in the intracellular. 3-sulfino-L-alanine:2-oxoglutarate aminotransferase (EC 2.6.1.-, 2.6.1.1), encoded by hp2017_0660.
- 2-oxoglutarate + L-cysteine zwitterion ⇌ 3-mercaptopyruvate + L-glutamate in the intracellular. L-Cysteine:2-oxoglutarate aminotransferase (EC 2.6.1.1, 2.6.1.3), encoded by hp2017_0660.
- 2-oxoglutarate + L-cysteine zwitterion ⇌ 3-mercaptopyruvate + glutamate(1-) in the intracellular. L-cysteine:2-oxoglutarate aminotransferase (EC 2.6.1.1), encoded by hp2017_0660.